One subsystem of Path2Models BMID000000140292, a genome-scale metabolic model of Monodelphis domestica: 82 reactions and 116 genes.
The model assigns no subsystems; reactions are grouped by the KEGG pathway of their KEGG reaction, so a group may be only a fragment of its pathway. Arrows are two-way because the pipeline did not curate directions.

reaction | equation | compartment | EC | gene rule | PMID
Orotidine-5'-phosphate:diphosphate phospho-alpha-D-ribosyl-transferase | orotate + 5-phosphoribosyl diphosphate <=> diphosphate(3-) + orotidine 5'-phosphate(3-) | intracellular | 2.4.2.10 | UMPS | -
orotidine-5'-phosphate carboxy-lyase (UMP-forming) | H(+) + orotidine 5'-phosphate(3-) <=> CO(2) + UMP(2-) | intracellular | 4.1.1.23 | UMPS | -
N-Carbamoyl-beta-alanine amidohydrolase | 2 H(+) + H2O + N-carbamoyl-beta-alaninate <=> CO(2) + beta-alanine zwitterion + NH4(+) | intracellular | 3.5.1.6 | UPB1 | -
3-Ureidoisobutyrate amidohydrolase | 2 H(+) + 3-ureido-isobutyrate + H2O <=> CO(2) + NH4(+) + 3-aminoisobutyric acid | intracellular | 3.5.1.6 | UPB1 | -
UTP:ammonia ligase (ADP-forming) | 2 H(+) + CTP(3-) + ADP + phosphate <=> UTP (3-) + NH4(+) + ATP | intracellular | 6.3.4.2 | CTPS1 or CTPS2 | -
Cytidine aminohydrolase | H(+) + H2O + cytidine <=> NH4(+) + uridine | intracellular | 3.5.4.5 | CDA | -
dCMP aminohydrolase | H(+) + H2O + dCMP(2-) <=> NH4(+) + dUMP | intracellular | 3.5.4.12, 3.5.4.14 | DCTD | -
dUTP nucleotidohydrolase | H2O + dUTP(3-) <=> H(+) + diphosphate(3-) + dUMP | intracellular | 3.6.1.19, 3.6.1.23 | DUT or ITPA | -
ATP:dUMP phosphotransferase | dUDP + ADP <=> dUMP + ATP | intracellular | 2.7.4.14, 2.7.4.22, 2.7.4.25, 2.7.4.4, 2.7.4.9, 2.7.4.- | DTYMK | -
ATP:deoxyuridine 5'-phosphotransferase | H(+) + dUMP + ADP <=> ATP + 2'-deoxyuridine | intracellular | 2.7.1.21, 2.7.1.76 | TK2 or TK1 | -
Deoxycytidine aminohydrolase | H(+) + H2O + 2'-deoxycytidine <=> NH4(+) + 2'-deoxyuridine | intracellular | 3.5.4.14, 3.5.4.5 | CDA | -
deoxyuridine:orthophosphate 2-deoxy-D-ribosyltransferase | 2'-deoxyuridine + phosphate <=> uracil + 2-deoxy-alpha-D-ribose 1-phosphate(2-) | intracellular | 2.4.2.1, 2.4.2.2, 2.4.2.23, 2.4.2.4 | LOC100014297 or LOC100014324 or LOC100022406 or PNP or LOC100021043 or PNP or TYMP | -
thymidine:phosphate deoxy-alpha-D-ribosyltransferase | thymidine + phosphate <=> thymine + 2-deoxy-alpha-D-ribose 1-phosphate(2-) | intracellular | 2.4.2.2, 2.4.2.4 | TYMP | -
5,6-Dihydrothymine:NADP+ oxidoreductase | H(+) + thymine + NADPH <=> NADP(+) + 5,6-dihydrothymine | intracellular | 1.3.1.2 | DPYD | -
5,6-Dihydrothymine amidohydrolase | H2O + 5,6-dihydrothymine <=> H(+) + 3-ureido-isobutyrate | intracellular | 3.5.2.2 | DPYS | -
5,6-Dihydrothymine:NAD+ oxidoreductase | H(+) + NADH(2-) + thymine <=> 5,6-dihydrothymine + NAD(+) | intracellular | 1.3.1.1 | DPYD | -
(S)-dihydroorotate:NAD+ oxidoreductase | H(+) + NADH(2-) + orotate <=> (S)-dihydroorotate + NAD(+) | intracellular | 1.3.1.14, 1.3.3.2, 1.3.99.11 | DHODH | -
(S)-dihydroorotate amidohydrolase | H2O + (S)-dihydroorotate <=> H(+) + N-carbamoyl-L-aspartate(2-) | intracellular | 3.5.2.3 | CAD | -
carbamoyl-phosphate:L-aspartate carbamoyltransferase | H(+) + N-carbamoyl-L-aspartate(2-) + phosphate <=> carbamoyl phosphate(2-) + L-aspartate(1-) | intracellular | 2.1.3.2 | CAD | -
hydrogen-carbonate:L-glutamine amido-ligase (ADP-forming, carbamate-phosphorylating) | H2O + 2 ATP + L-glutamine zwitterion + bicarbonate <=> 2 H(+) + carbamoyl phosphate(2-) + 2 ADP + L-glutamate + phosphate | intracellular | 6.3.5.5 | CAD | -
UTP:L-glutamine amido-ligase (ADP-forming) | 2 H(+) + CTP(3-) + ADP + L-glutamate + phosphate <=> UTP (3-) + H2O + ATP + L-glutamine zwitterion | intracellular | 6.3.4.2 | CTPS1 or CTPS2 | -
UTP:RNA uridylyltransferase | diphosphate(3-) + A 3'-phosphopolynucleotide <=> UTP (3-) + A 3'-phosphopolynucleotide | intracellular | 2.7.7.48, 2.7.7.52, 2.7.7.6 | POLR2G or POLR3G or POLR1C or POLR3A or POLR2B or POLR3GL or POLR3H or 100013916 or POLR2I or POLR2A or POLR3C or 100015134 or POLR3B or POLR3K or POLR2E or POLR2C or POLR2F or LOC100017395 or 100017475 or LOC100017550 or 100017616 or LOC100017687 or POLR2J or LOC100017768 or 100017830 or 100017908 or 100017976 or 100018043 or 100018111 or POLR1A or POLR2D or POLR1E or POLR1F or POLR3E or POLR2K or POLR1B or POLR1D or POLR3F or POLR3D or POLR1H | -
polyribonucleotide:phosphate uridylyltransferase | UDP + A 3'-phosphopolynucleotide <=> A 3'-phosphopolynucleotide + phosphate | intracellular | 2.7.7.8 | PNPT1 | -
CTP:RNA cytidylyltransferase (DNA-directed) | A 3'-phosphopolynucleotide + CTP(3-) <=> diphosphate(3-) + A 3'-phosphopolynucleotide | intracellular | 2.7.7.48, 2.7.7.6 | POLR2G or POLR3G or POLR1C or POLR3A or POLR2B or POLR3GL or POLR3H or 100013916 or POLR2I or POLR2A or POLR3C or 100015134 or POLR3B or POLR3K or POLR2E or POLR2C or POLR2F or LOC100017395 or 100017475 or LOC100017550 or 100017616 or LOC100017687 or POLR2J or LOC100017768 or 100017830 or 100017908 or 100017976 or 100018043 or 100018111 or POLR1A or POLR2D or POLR1E or POLR1F or POLR3E or POLR2K or POLR1B or POLR1D or POLR3F or POLR3D or POLR1H | -
polyribonucleotide:phosphate cytidylyltransferase | CDP + A 3'-phosphopolynucleotide <=> A 3'-phosphopolynucleotide + phosphate | intracellular | 2.7.7.8 | PNPT1 | -
UMP:diphosphate phospho-alpha-D-ribosyltransferase | uracil + 5-phosphoribosyl diphosphate <=> diphosphate(3-) + UMP(2-) | intracellular | 2.4.2.9 | UPRT | -
Deoxycytidine triphosphate:DNA deoxynucleotidyltransferase (DNA-directed) | diphosphate(3-) + DNA <=> dCTP(3-) + DNA | intracellular | 2.7.7.7 | POLE3 or POLA1 or POLD4 or PRIM2 or POLE or POLE2 or POLD2 or LOC100030274 or POLE4 or POLD3 or POLG or REV3L or POLG2 | -
dCTP:uridine 5'-phosphotransferase | 2 H(+) + dCDP + UMP(2-) <=> uridine + dCTP(3-) | intracellular | 2.7.1.48 | UCK2 or UCK1 or UCKL1 | -
dCTP:cytidine 5'-phosphotransferase | 2 H(+) + CMP + dCDP <=> cytidine + dCTP(3-) | intracellular | 2.7.1.48 | UCK2 or UCK1 or UCKL1 | -
ATP:cytidine 5'-phosphotransferase | H(+) + CMP + ADP <=> ATP + cytidine | intracellular | 2.7.1.-, 2.7.1.48, 2.7.1.76 | UCK2 or UCK1 or UCKL1 | -
UTP:cytidine 5'-phosphotransferase | 2 H(+) + UDP + CMP <=> UTP (3-) + cytidine | intracellular | 2.7.1.48 | UCK2 or UCK1 or UCKL1 | -
GTP:cytidine 5'-phosphotransferase | H(+) + cytidine + GTP <=> H(+) + GDP(2-) + CMP | intracellular | 2.7.1.-, 2.7.1.48 | UCK2 or UCK1 or UCKL1 | -
GTP:uridine 5'-phosphotransferase | H(+) + uridine + GTP <=> H(+) + GDP(2-) + UMP(2-) | intracellular | 2.7.1.48 | UCK2 or UCK1 or UCKL1 | -
ATP:UMP phosphotransferase | UDP + ADP <=> ATP + UMP(2-) | intracellular | 2.7.4.14, 2.7.4.22, 2.7.4.25, 2.7.4.4 | CMPK1 or CMPK2 | -
UDP phosphohydrolase | UDP + H2O <=> H(+) + UMP(2-) + phosphate | intracellular | 3.1.3.31, 3.6.1.15, 3.6.1.22, 3.6.1.42, 3.6.1.5, 3.6.1.6, 3.6.1.9, 3.6.4.9 | LOC100021277 or ENTPD5 or CANT1 or ENTPD6 or ENTPD8 or ENTPD1 or ENTPD8 or ENTPD3 | -
ATP:uridine 5'-phosphotransferase | H(+) + ADP + UMP(2-) <=> uridine + ATP | intracellular | 2.7.1.48 | UCK2 or UCK1 or UCKL1 | -
UTP:uridine 5'-phosphotransferase | 2 H(+) + UDP + UMP(2-) <=> UTP (3-) + uridine | intracellular | 2.7.1.48 | UCK2 or UCK1 or UCKL1 | -
ITP:uridine 5'-phosphotransferase | 2 H(+) + UMP(2-) + IDP <=> uridine + ITP(3-) | intracellular | 2.7.1.48 | UCK2 or UCK1 or UCKL1 | -
ITP:cytidine 5'-phosphotransferase | 2 H(+) + CMP + IDP <=> cytidine + ITP(3-) | intracellular | 2.7.1.48 | UCK2 or UCK1 or UCKL1 | -
dATP:cytidine 5'-phosphotransferase | H(+) + CMP + dADP <=> dATP + cytidine | intracellular | 2.7.1.48 | UCK2 or UCK1 or UCKL1 | -
dGTP:cytidine 5'-phosphotransferase | 2 H(+) + CMP + dGDP <=> cytidine + dGTP(3-) | intracellular | 2.7.1.48 | UCK2 or UCK1 or UCKL1 | -
dTTP:cytidine 5'-phosphotransferase | 2 H(+) + dTDP + CMP <=> cytidine + dTTP(3-) | intracellular | 2.7.1.48 | UCK2 or UCK1 or UCKL1 | -
dUTP:cytidine 5'-phosphotransferase | 2 H(+) + CMP + dUDP <=> cytidine + dUTP(3-) | intracellular | 2.7.1.48 | UCK2 or UCK1 or UCKL1 | -
Cytidine-5'-monophosphate phosphohydrolase | H2O + CMP <=> cytidine + phosphate | intracellular | 3.1.3.1, 3.1.3.2, 3.1.3.5 | NT5M or 100012843 or NT5C2 or NT5E or NT5C3A or NT5C1A or NT5C or NT5C1B | -
dUTP:uridine 5'-phosphotransferase | 2 H(+) + dUDP + UMP(2-) <=> uridine + dUTP(3-) | intracellular | 2.7.1.48 | UCK2 or UCK1 or UCKL1 | -
ATP:dUDP phosphotransferase | H(+) + ATP + dUDP <=> dUTP(3-) + ADP | intracellular | 2.7.4.6 | NME6 or NME3 or NME2 or NME1 or NME7 or NME5 | -
dATP:uridine 5'-phosphotransferase | H(+) + dADP + UMP(2-) <=> dATP + uridine | intracellular | 2.7.1.48 | UCK2 or UCK1 or UCKL1 | -
dGTP:uridine 5'-phosphotransferase | 2 H(+) + dGDP + UMP(2-) <=> uridine + dGTP(3-) | intracellular | 2.7.1.48 | UCK2 or UCK1 or UCKL1 | -
dTTP:uridine 5'-phosphotransferase | 2 H(+) + dTDP + UMP(2-) <=> uridine + dTTP(3-) | intracellular | 2.7.1.48 | UCK2 or UCK1 or UCKL1 | -
deoxythymidine triphosphate:DNA deoxynucleotidyltransferase (DNA-directed) | diphosphate(3-) + DNA <=> dTTP(3-) + DNA | intracellular | 2.7.7.7 | POLE3 or POLA1 or POLD4 or PRIM2 or POLE or POLE2 or POLD2 or LOC100030274 or POLE4 or POLD3 or POLG or REV3L or POLG2 | -
ATP:dTDP phosphotransferase | H(+) + dTDP + ATP <=> dTTP(3-) + ADP | intracellular | 2.7.4.6 | NME6 or NME3 or NME2 or NME1 or NME7 or NME5 | -
dTTP nucleotidohydrolase | H2O + dTTP(3-) <=> H(+) + dTDP + phosphate | intracellular | 3.6.1.15, 3.6.1.39, 3.6.1.5 | ENTPD8 or ENTPD1 or ENTPD8 or ENTPD3 | -
ATP:dTMP phosphotransferase | dTDP + ADP <=> dTMP + ATP | intracellular | 2.7.4.12, 2.7.4.9 | DTYMK | -
5,10-Methylenetetrahydrofolate:dUMP C-methyltransferase | (6R)-5,10-methylenetetrahydrofolate + dUMP <=> dTMP + dihydrofolate(2-) | intracellular | 2.1.1.45 | TYMS | -
dTDP phosphohydrolase | dTDP + H2O <=> H(+) + dTMP + phosphate | intracellular | 3.1.3.2, 3.6.1.15, 3.6.1.5 | ENTPD8 or ENTPD1 or ENTPD8 or ENTPD3 | -
Thymidylate 5'-phosphohydrolase | H2O + dTMP <=> thymidine + phosphate | intracellular | 3.1.3.35, 3.1.3.5 | NT5M or 100012843 or NT5C2 or NT5E or NT5C3A or NT5C1A or NT5C or NT5C1B | -
ATP:thymidine 5'-phosphotransferase | H(+) + dTMP + ADP <=> ATP + thymidine | intracellular | 2.7.1.21 | TK2 or TK1 | -
Uridine 5'-monophosphate phosphohydrolase | H2O + UMP(2-) <=> uridine + phosphate | intracellular | 3.1.3.1, 3.1.3.2, 3.1.3.25, 3.1.3.31, 3.1.3.5, 3.1.4.16 | NT5M or 100012843 or NT5C2 or NT5E or NT5C3A or NT5C1A or NT5C or NT5C1B | -
Uridine:phosphate alpha-D-ribosyltransferase | uridine + phosphate <=> uracil + alpha-D-ribose 1-phosphate(2-) | intracellular | 2.4.2.2, 2.4.2.3 | UPP2 or UPP1 | -
5,6-Dihydrouracil:NADP+ oxidoreductase | H(+) + uracil + NADPH <=> NADP(+) + 5,6-dihydrouracil | intracellular | 1.3.1.1, 1.3.1.2 | DPYD | -
5,6-Dihydrouracil amidohydrolase | H2O + 5,6-dihydrouracil <=> H(+) + N-carbamoyl-beta-alaninate | intracellular | 3.5.2.2 | DPYS | -
5,6-Dihydrouracil:NAD+ oxidoreductase | H(+) + NADH(2-) + uracil <=> 5,6-dihydrouracil + NAD(+) | intracellular | 1.3.1.1 | DPYD | -
NADPH:oxidized-thioredoxin oxidoreductase | H(+) + thioredoxin disulfide + NADPH <=> thioredoxin + NADP(+) | intracellular | 1.6.4.5, 1.8.1.9 | 100010134 or TXNRD1 or TXNRD3 | -
2'-Deoxyuridine 5'-diphosphate:oxidized-thioredoxin 2'-oxidoreductase | thioredoxin + UDP <=> thioredoxin disulfide + H2O + dUDP | intracellular | 1.17.4.1 | RRM1 or RRM2B or RRM2 | -
2'-Deoxycytidine diphosphate:oxidized-thioredoxin 2'-oxidoreductase | thioredoxin + CDP <=> thioredoxin disulfide + H2O + dCDP | intracellular | 1.17.4.1 | RRM1 or RRM2B or RRM2 | -
ATP:dCDP phosphotransferase | H(+) + ATP + dCDP <=> dCTP(3-) + ADP | intracellular | 2.7.4.6 | NME6 or NME3 or NME2 or NME1 or NME7 or NME5 | -
dCTP nucleotidohydrolase | H2O + dCTP(3-) <=> H(+) + diphosphate(3-) + dCMP(2-) | intracellular | 3.6.1.12 | DCTPP1 | -
ATP:dCMP phosphotransferase | dCDP + ADP <=> dCMP(2-) + ATP | intracellular | 2.7.4.14, 2.7.4.25, 2.7.4.- | CMPK1 or CMPK2 or DCTPP1 | -
ATP:deoxycitidine 5'-phosphotransferase | H(+) + dCMP(2-) + ADP <=> ATP + 2'-deoxycytidine | intracellular | 2.7.1.145, 2.7.1.21, 2.7.1.74, 2.7.1.76 | DCK | -
2'-Deoxycytidine 5'-monophosphate phosphohydrolase | H2O + dCMP(2-) <=> 2'-deoxycytidine + phosphate | intracellular | 3.1.3.-, 3.1.3.5 | NT5M or 100012843 or NT5C2 or NT5E or NT5C3A or NT5C1A or NT5C or NT5C1B | -
dCDP nucleotidohydrolase | H2O + dCDP <=> H(+) + dCMP(2-) + phosphate | intracellular | 3.6.1.12, 3.6.1.15, 3.6.1.19, 3.6.1.6, 3.6.1.9 | DCTPP1 or CMPK1 or CMPK2 | -
Uridine triphosphate pyrophosphohydrolase | H(+) + diphosphate(3-) + UMP(2-) <=> UTP (3-) + H2O | intracellular | 3.1.3.31, 3.1.4.1, 3.6.1.19, 3.6.1.23, 3.6.1.8, 3.6.1.9 | ITPA | -
ATP:UDP phosphotransferase | H(+) + UDP + ATP <=> UTP (3-) + ADP | intracellular | 2.7.4.6 | NME6 or NME3 or NME2 or NME1 or NME7 or NME5 | -
UTP phosphohydrolase | H(+) + H(+) + UDP + phosphate <=> UTP (3-) + H2O | intracellular | 3.1.3.31, 3.1.3.8, 3.6.1.15, 3.6.1.28, 3.6.1.3, 3.6.1.39, 3.6.1.5, 3.6.1.6, 3.6.1.9, 3.6.3.44, 3.6.4.1, 3.6.4.12, 3.6.4.13, 3.6.4.2, 3.6.4.8, 3.6.4.9 | ENTPD8 or ENTPD1 or ENTPD8 or ENTPD3 | -
P1,P4-bis(5'-uridyl)-tetraphosphate uridylohydrolase | H2O + UppppU <=> H(+) + UTP (3-) + UMP(2-) | intracellular | 3.6.1.17 | NUDT2 | -
UDP-glucose glucophosphohydrolase | H2O + UDP-D-glucose(2-) <=> 2 H(+) + UMP(2-) + alpha-D-glucose 1-phosphate(2-) | intracellular | 3.6.1.45, 3.6.1.8, 3.6.1.9 | ENPP3 or ENPP1 | -
(S)-dihydroorotate:quinone oxidoreductase | orotate + a quinol <=> a quinone + (S)-dihydroorotate | intracellular | 1.3.5.2 | DHODH | -
(S)-dihydroorotate:fumarate oxidoreductase | orotate + succinate(2-) <=> (S)-dihydroorotate + fumarate(2-) | intracellular | 1.3.98.1 | DHODH | -
CTP phosphohydrolase | H2O + CTP(3-) <=> H(+) + CDP + phosphate | intracellular | 3.1.3.2, 3.1.3.8, 3.1.4.16, 3.1.4.37, 3.6.1.15, 3.6.1.28, 3.6.1.3, 3.6.1.5, 3.6.1.6, 3.6.1.9, 3.6.3.44, 3.6.4.1, 3.6.4.12, 3.6.4.13, 3.6.4.2, 3.6.4.8, 3.6.4.9 | ENTPD8 or ENTPD1 or ENTPD8 or ENTPD3 | -
ATP:CDP phosphotransferase | H(+) + CDP + ATP <=> CTP(3-) + ADP | intracellular | 2.7.4.3, 2.7.4.6 | NME6 or NME3 or NME2 or NME1 or NME7 or NME5 | -
CDP phosphohydrolase | H2O + CDP <=> H(+) + CMP + phosphate | intracellular | 3.1.3.2, 3.1.3.31, 3.1.4.16, 3.1.4.37, 3.6.1.15, 3.6.1.5, 3.6.1.6, 3.6.1.9, 3.6.4.9 | ENTPD8 or ENTPD1 or ENTPD8 or ENTPD3 | -
ATP:CMP phosphotransferase | CDP + ADP <=> ATP + CMP | intracellular | 2.7.4.14, 2.7.4.25, 2.7.4.3 | CMPK1 or CMPK2 | -

Subsystem: Pyrimidine metabolism